Glucosinolate biosynthesis in Escherichia coli O17:K52:H18 (strain UMN026 / ExPEC)
Subsystem of Path2Models BMID000000141933, a genome-scale metabolic model of Escherichia coli O17:K52:H18 (strain UMN026 / ExPEC). It holds 3 reactions and 3 genes.
The model assigns no subsystems; reactions are grouped by the KEGG pathway of their KEGG reaction, so a group may be only a fragment of its pathway. Arrows are two-way because the pipeline did not curate directions.

- 3-methyl-2-oxobutanoate + L-glutamate <=> L-valine zwitterion + 2-oxoglutarate in the intracellular. L-Valine:2-oxoglutarate aminotransferase (EC 2.6.1.42, 2.6.1.6), encoded by ECUMN_4296 or ECUMN_2629 or ECUMN_4085. KEGG R01214.
- 2-oxoglutarate + L-isoleucine zwitterion <=> (S)-3-methyl-2-oxovalerate + L-glutamate in the intracellular. L-Isoleucine:2-oxoglutarate aminotransferase (EC 2.6.1.42, 2.6.1.67), encoded by ECUMN_4296. KEGG R02199.
- 4-methyl-2-oxopentanoate + L-glutamate <=> L-leucine zwitterion + 2-oxoglutarate in the intracellular. L-Leucine:2-oxoglutarate aminotransferase (EC 2.6.1.42, 2.6.1.6, 2.6.1.67), encoded by ECUMN_4296. KEGG R01090.